Phospholipid Biosynthesis CL(14:1(9Z)/15:1(9Z)/16:1(9Z)/25:1(11Z)) (PW760225)

Organism: Escherichia coli
Category: Metabolic

Summary
Phospholipids are membrane components in E. coli. The major phospholipids of E. coli are phosphatidylethanolamine, phosphatidylglycerol and cardiolipin. All phospholipids contain sn-glycerol-3-phosphate esterified with fatty acids at the sn-1 and sn-2 positions. The reaction starts from a glycerone phosphate (dihydroxyacetone phosphate) produced in glycolysis. The glycerone phosphate is transformed to a sn-glycerol 3-phosphate (glycerol 3 phosphate) by NADPH driven glycerol-3-phosphate dehydrogenase. Sn-glycerol 3-phosphate is transformed to a 1-acyl-sn-glycerol 3-phosphate(1-oleyl-2-lyso-phosphatidate , 1-palmitoylglycerol 3-phosphate , 1-stearoyl-sn-glycerol 3-phosphate). This can be achieve by a sn-glycerol-3-phosphate 1-0-acyltransferase that interacts either with a long-chain acyl-CoA or with an acyl-[acp]. The 1-acyl-sn-glycerol 3-phosphate is transformed into a 1,2-diacyl-sn-glycerol 3-phosphate through a 1-acylglycerol-3-phosphate O-acyltransferase. This compound is then converted into a CPD-diacylglycerol through a CTP (phosphatidate cytididyltransferase. CPD-diacylglycerol can be transformed either to a L-1-phosphatidylserine or a L-1-phosphatidylglycerol-phosphate through a phosphatidylserine synthase or a phosphatidylglycerophosphate synthase respectively. The L-1-phosphatidylserine transforms into L-1-phosphatidylethanolamine through a phosphatidylserine decarboxylase, o the other hand L-1-phosphatidylglycerol-phosphate gets transformed into a L-1-phosphatidyl-glycerol through a phosphatidylglycerophosphatase. These 2 products combines produce a cardiolipin and a ethanolamine. The L-1 phosphatidyl-glycerol can also interact with cardiolipin synthase resulting in a glycerol and a cardiolipin.

References
PMID 26443744